One subsystem of 1395589.3 (emmamglass/PATHGENN), a genome-scale metabolic model of Leptospira interrogans serovar Linhai str. 56609: 9 reactions and 16 genes.
The model file names no subsystems; reactions are grouped by the subsystem or pathway that their identifiers have in BiGG, VMH, KEGG or MetaCyc, so a group may be only a fragment of its pathway.
The model names genes by KEGG entries, such as lil:LA_1859. These are probably homologs, not this organism's own genes.

- 2 H2O2 → 2 H2O + O2 in the cytosol. CAT (EC 1.11.1.21, 1.11.1.6), encoded by lil:LA_1859 or sauo:BV401_39280.
- Glycine + NAD + Tetrahydrofolate ⇌ 5-10-Methylenetetrahydrofolate + NADH + CO2 + NH3 in the cytosol. Aminomethyltransferase (EC 1.4.4.2, 1.8.1.4, 2.1.2.10), encoded by lis:LIL_11147 or lis:LIL_10312 or lil:LA_2115 or lil:LA_0361 or lis:LIL_10310 or lil:LA_2886.
- NAD + Formate → NADH + CO2 in the cytosol. Nad+ Oxidoreductase (EC 1.17.1.9, 1.2.1.2), encoded by colw:A3Q33_18170.
- (2R)-ethylmalonyl-CoA ⇌ (2S)-Methylsuccinyl-CoA in the cytosol. (2R)-ethylmalonyl-CoA CoA-carbonylmutase (EC 5.4.99.63), encoded by lis:LIL_20066.
- Ethylmalonyl-CoA + NADP ⇌ NADPH + CO2 + Crotonyl-CoA in the cytosol. Ethylmalonyl-Coa:Nadp+ Oxidoreductase (Decarboxylating) (EC 1.3.1.85), encoded by lil:LA_0296.
- (R)-3-Hydroxybutanoyl-CoA ⇌ H2O + Crotonyl-CoA in the cytosol. (3R)-3-Hydroxybutanoyl-CoA hydro-lyase (EC 4.2.1.55), encoded by lie:LIF_A3279.
- 2-Phosphoglycolate + H2O → Phosphate + Glycolate in the cytosol. Phosphoglycolate Phosphatase, Glyoxysomal (EC 3.1.3.18), encoded by lil:LA_2702 or roo:G5S37_20100.
- O2 + Glycolate → Glyoxalate + H2O2 in the cytosol. (S)-2-Hydroxy-Acid Oxidase (EC 1.1.3.15), encoded by cbut:ATN24_11095.
- L-erythro-3-Methylmalyl-CoA ⇌ Mesaconyl-CoA + H2O in the cytosol. rxn03440 (EC 4.2.1.148), encoded by lic:LIC_11359.

Genes: lil:LA_1859, sauo:BV401_39280, lis:LIL_11147, lis:LIL_10312, lil:LA_2115, lil:LA_0361, lis:LIL_10310, lil:LA_2886, colw:A3Q33_18170, cbut:ATN24_11095, lis:LIL_20066, lil:LA_0296, lil:LA_2702, roo:G5S37_20100, lie:LIF_A3279, lic:LIC_11359

Subsystem: Glyoxylate and dicarboxylate metabolism